MegaModel for ASV04297 from 2 GCFs (ModelSEED/ProjectNotebooks): Valine, leucine, and isoleucine metabolism
Organism: an organism or community that the file does not name
4 reactions and 3 genes.
The model file names no subsystems; reactions are grouped by the subsystem or pathway that their identifiers have in BiGG, VMH, KEGG or MetaCyc, so a group may be only a fragment of its pathway.

1. Isoleucine Transaminase (ILETA), EC 2.6.1.42
   L-isoleucine + 2-Oxoglutarate <-> 3-methyl-2-oxopentanoate + L-glutamate  (cytosol)
   Genes: AYP72_RS04460

2. Leucine Transaminase (LEUTA), EC 2.6.1.42, 2.6.1.6, 2.6.1.67
   2-Oxoglutarate + L-leucine <-> 4-methyl-2-oxopentanoate + L-glutamate  (cytosol)
   Genes: AYP72_RS04460

3. Valine Transaminase (VALTA), EC 2.6.1.42, 2.6.1.6
   L-valine + 2-Oxoglutarate <-> 3-methyl-2-oxobutanoate + L-glutamate  (cytosol)
   Genes: AYP72_RS04460

4. Lipoamide synthase (LPAMS), EC 1.2.4.1
   S-Acetyldihydrolipoamide + Thiamine diphosphate -> lipoamide + Hydroxy ethyl Thiamin diphosphate  (cytosol)
   Genes: AYP72_RS04365 and AYP72_RS04360

Genes: AYP72_RS04460, AYP72_RS04365, AYP72_RS04360